One subsystem of B_fragilis_NCTC9343 (cumbof/muODE), a genome-scale metabolic model of an organism or community that the file does not name: 17 reactions and 8 genes.

reaction | equation | compartment | EC | gene rule | PMID
ATP phosphohydrolase (protein-secreting) | H2O + ATP -> H+ + ADP + Phosphate | cytosol | 7.1.2.2 | NC_003228_3_2143 or NC_003228_3_2683 or NC_003228_3_2674 | -
alpha-amylase | Starch <-> Dextrin | cytosol | 3.2.1.1 | NC_003228_3_2979 | -
beta-amylase (exo, acting on 4 maltose residues at non-reducing end) | 4 H2O + starch (n=27, 3xalpha1-6, 23xalpha1-4)-e0 -> 4 Maltose + starch (n=19, 3xalpha1-6, 15xalpha1-4)-e0 | extracellular space | 3.2.1.2 | - | -
Maltose-ABC transport | H2O [cytosol] + ATP [cytosol] + Maltose [extracellular space] -> H+ [cytosol] + ADP [cytosol] + Phosphate [cytosol] + Maltose [cytosol] | several | 3.6.3.18, 3.6.3.19, 3.A.1.1.- | NC_003228_3_2674 | -
Pullulanase (exo, acting on n19-Starch with 3 alpha1-4 bonds) | 3 H2O + starch (n=19, 3xalpha1-6, 15xalpha1-4)-e0 -> 2 D-Glucose + Maltohexaose-e0 + Maltoundecaose-e0 | extracellular space | 3.2.1.41 | NC_003228_3_3031 | -
alpha or beta glcosidase (acting on maltoundecaose) | 5 H2O + Maltoundecaose-e0 -> D-Glucose + 5 Maltose | extracellular space | 3.2.1.1 | NC_003228_3_2979 | -
gamma-amylase (exo, acting on Maltoundecaose) | 10 H2O + Maltoundecaose-e0 -> 11 D-Glucose | extracellular space | 3.2.1.3 | NC_003228_3_1088 or NC_003228_3_1236 or NC_003228_3_3698 | -
alpha or beta glcosidase (acting on maltohexose) | 2 H2O + Maltohexaose-e0 -> 3 Maltose | extracellular space | 3.2.1.1 | NC_003228_3_2979 | -
gamma-amylase (exo, acting on Maltohexaose) | 5 H2O + Maltohexaose-e0 -> 6 D-Glucose | extracellular space | 3.2.1.3 | NC_003228_3_1088 or NC_003228_3_1236 or NC_003228_3_3698 | -
gamma-amylase (exo, acting on n=19 starch) | 18 H2O + starch (n=19, 3xalpha1-6, 15xalpha1-4)-e0 -> 19 D-Glucose | extracellular space | 3.2.1.3 | NC_003228_3_1088 or NC_003228_3_1236 or NC_003228_3_3698 | -
gamma-amylase (exo, acting on n=27 starch) | 26 H2O + starch (n=27, 3xalpha1-6, 23xalpha1-4)-e0 -> 27 D-Glucose | extracellular space | 3.2.1.3 | NC_003228_3_1088 or NC_003228_3_1236 or NC_003228_3_3698 | -
Pullulanase (exo, acting on n27-Starch with 3 alpha1-4 bonds) | 3 H2O + starch (n=27, 3xalpha1-6, 23xalpha1-4)-e0 -> 2 Amylotriose + Maltotridecaose-e0 + Maltooctaose-e0 | extracellular space | 3.2.1.41 | NC_003228_3_3031 | -
ATP phosphohydrolase (disaccharide-importing) | H2O [cytosol] + ATP [cytosol] + Amylotriose [extracellular space] -> H+ [cytosol] + ADP [cytosol] + Phosphate [cytosol] + Amylotriose [cytosol] | several | 7.5.2.1 | NC_003228_3_2674 | -
alpha or beta glcosidase (acting on maltooctaose) | 3 H2O + Maltooctaose-e0 -> 4 Maltose | extracellular space | 3.2.1.1 | NC_003228_3_2979 | -
gamma-amylase (exo, acting on Maltooctaose) | 7 H2O + Maltooctaose-e0 -> 8 D-Glucose | extracellular space | 3.2.1.3 | NC_003228_3_1088 or NC_003228_3_1236 or NC_003228_3_3698 | -
alpha or beta glcosidase (acting on maltotridecaose) | 6 H2O + Maltotridecaose-e0 -> D-Glucose + 6 Maltose | extracellular space | 3.2.1.1 | NC_003228_3_2979 | -
gamma-amylase (exo, acting on maltotridecaose) | 12 H2O + Maltotridecaose-e0 -> 13 D-Glucose | extracellular space | 3.2.1.3 | NC_003228_3_1088 or NC_003228_3_1236 or NC_003228_3_3698 | -

Genes: NC_003228_3_2143, NC_003228_3_2683, NC_003228_3_2674, NC_003228_3_2979, NC_003228_3_1088, NC_003228_3_1236, NC_003228_3_3698, NC_003228_3_3031

Subsystem: EXC-STARCH-N27